Cardiolipin Biosynthesis CL(i-12:0/a-13:0/a-15:0/i-18:0)[rac] (SMP0408243, PW420245)

Organism: Mus musculus
Category: Metabolite Pathway / Metabolic
Propagated by homology from PW362387

Description:
Cardiolipin (CL) is an important component of the inner mitochondrial membrane where it constitutes about 20% of the total lipid composition. It is essential for the optimal function of numerous enzymes that are involved in mitochondrial energy metabolism (Wikipedia). Cardiolipin biosynthesis occurs mainly in the mitochondria, but there also exists an alternative synthesis route for CDP-diacylglycerol that takes place in the endoplasmic reticulum. This second route may supplement this pathway. All membrane-localized enzymes are coloured dark green in the image. First, dihydroxyacetone phosphate (or glycerone phosphate) from glycolysis is used by the cytosolic enzyme glycerol-3-phosphate dehydrogenase [NAD(+)] to synthesize sn-glycerol 3-phosphate. Second, the mitochondrial outer membrane enzyme glycerol-3-phosphate acyltransferase esterifies an acyl-group to the sn-1 position of sn-glycerol 3-phosphate to form 1-acyl-sn-glycerol 3-phosphate (lysophosphatidic acid or LPA). Third, the enzyme 1-acyl-sn-glycerol-3-phosphate acyltransferase converts LPA into phosphatidic acid (PA or 1,2-diacyl-sn-glycerol 3-phosphate) by esterifying an acyl-group to the sn-2 position of the glycerol backbone. PA is then transferred to the inner mitochondrial membrane to continue cardiolipin synthesis. Fourth, magnesium-dependent phosphatidate cytidylyltransferase catalyzes the conversion of PA into CDP-diacylglycerol. Fifth, CDP-diacylglycerol--glycerol-3-phosphate 3-phosphatidyltransferase synthesizes phosphatidylglycerophosphate (PGP). Sixth, phosphatidylglycerophosphatase and protein-tyrosine phosphatase dephosphorylates PGP to form phosphatidylglycerol (PG). Last, cardiolipin synthase catalyzes the synthesis of cardiolipin by transferring a phosphatidyl group from a second CDP-diacylglycerol to PG. It requires a divalent metal cation cofactor.

Reactions among these elements:
1. Dihydroxyacetone phosphate + NADH => Glycerol 3-phosphate + NAD; catalysed by Glycerol-3-phosphate dehydrogenase [NAD(+)], cytoplasmic (Gpd1)
2. Isododecanoyl-CoA + Glycerol 3-phosphate => Coenzyme A + LysoPA(i-12:0/0:0); catalysed by Glycerol-3-phosphate acyltransferase
3. LysoPA(i-12:0/0:0) + Anteisotridecanoyl-CoA => PA(i-12:0/a-13:0) + Coenzyme A; catalysed by 1-Acyl-sn-glycerol-3-phosphate acyltransferase epsilon
4. Cytidine triphosphate + PA(i-12:0/a-13:0) => Pyrophosphate + CDP-DG(i-12:0/a-13:0); catalysed by Phosphatidate cytidylyltransferase 2
5. CDP-DG(i-12:0/a-13:0) + Glycerol 3-phosphate => PGP(i-12:0/a-13:0) + Cytidine monophosphate; catalysed by CDP-diacylglycerol--glycerol-3-phosphate 3-phosphatidyltransferase, mitochondrial

Proteins:
Glycerol-3-phosphate dehydrogenase [NAD(+)], cytoplasmic (Gpd1, P13707); Glycerol-3-phosphate dehydrogenase [NAD(+)], cytoplasmic (Gpd1, Q5DTS5); 1-Acyl-sn-glycerol-3-phosphate acyltransferase epsilon (Agpat5, Q9D1E8); 1-acyl-sn-glycerol-3-phosphate acyltransferase epsilon (Agpat5, Q8CGN6); Phosphatidate cytidylyltransferase 2 (Cds2, Q99L43); Phosphatidate cytidylyltransferase 2 (Cds2, Q6NSU1); CDP-diacylglycerol--glycerol-3-phosphate 3-phosphatidyltransferase, mitochondrial (Pgs1, Q8BHF7); CDP-diacylglycerol--glycerol-3-phosphate 3-phosphatidyltransferase, mitochondrial (Pgs1, Q8R4R7); Phosphatidylglycerophosphatase and protein-tyrosine phosphatase 1 (Ptpmt1, Q66GT5); Phosphatidylglycerophosphatase and protein-tyrosine phosphatase 1 (Ptpmt1, Q9D622); Glycerol-3-phosphate acyltransferase; Cardiolipin synthase

Genes in the diagram:
Gpam, Crls1

Metabolites:
Anteisotridecanoyl-CoA; CDP-DG(a-15:0/i-18:0); CDP-DG(i-12:0/a-13:0); Coenzyme A; Cytidine monophosphate; Cytidine triphosphate; Dihydroxyacetone phosphate; Glycerol 3-phosphate; Hydrogen Ion; Isododecanoyl-CoA; LysoPA(i-12:0/0:0); NAD; NADH; PA(i-12:0/a-13:0); PG(16:0/16:0); PGP(i-12:0/a-13:0); Phosphate; Pyrophosphate; Water

References:
PMID 3027100, PMID 3755721, PMID 3015943, PMID 1721057, PMID 16682971, PMID 16141072